Transport, Outer Membrane Porin in an organism or community that the file does not name
Subsystem of AA3 (Toepfer-Lab/C7-maize-syncom), a genome-scale metabolic model of an organism or community that the file does not name. It holds 84 reactions and 1 gene.
The model file names no subsystems; reactions are grouped by the subsystem or pathway that their identifiers have in BiGG, VMH, KEGG or MetaCyc, so a group may be only a fragment of its pathway.

- 3 AMP [extracellular space] <=> 3 AMP [periplasm]. 3AMP transport via diffusion (extracellular to periplasm), no gene assigned. MetaNetX MNXR94857.
- 3 CMP [extracellular space] <=> 3 CMP [periplasm]. 3CMP transport via diffusion (extracellular to periplasm), no gene assigned. MetaNetX MNXR94861.
- Guanosine 3 phosphate [extracellular space] <=> Guanosine 3 phosphate [periplasm]. 3GMP transport via diffusion (extracellular to periplasm), no gene assigned. MetaNetX MNXR94868.
- 3 UMP [extracellular space] <=> 3 UMP [periplasm]. 3UMP transport via diffusion (extracellular to periplasm), no gene assigned. MetaNetX MNXR94983.
- L-alanine-D-glutamate-meso-2,6-diaminoheptanedioate-D-alanine [extracellular space] <=> L-alanine-D-glutamate-meso-2,6-diaminoheptanedioate-D-alanine [periplasm]. LalaDgluMdapDala (pentapeptide) transport via diffusion (extracellular to periplasm), no gene assigned. MetaNetX MNXR95051.
- N-Acetyl-D-glucosamine [extracellular space] <=> N-Acetyl-D-glucosamine [periplasm]. N-Acetyl-D-glucosamine transport via diffusion (extracellular to periplasm), no gene assigned. MetaNetX MNXR95252.
- N-Acetylmuramate [extracellular space] => N-Acetylmuramate [periplasm]. N-acetylmuramate transport via diffusion (extracellular to periplasm), no gene assigned. MetaNetX MNXR95279.
- O-Acetyl-L-serine [extracellular space] <=> O-Acetyl-L-serine [periplasm]. O-Acetyl-L-serine transport via diffusion (extracellular to periplasm), no gene assigned. Rhea 29659, 29660; MetaNetX MNXR95416.
- Adenine [extracellular space] <=> Adenine [periplasm]. Adenine transport via diffusion (extracellular to periplasm), no gene assigned. MetaNetX MNXR95445.
- 2-Aminoethylphosphonate [extracellular space] <=> 2-Aminoethylphosphonate [periplasm]. AEP transport via diffusion extracellular to periplasm, no gene assigned. MetaNetX MNXR95499.
- Agmatine [extracellular space] <=> Agmatine [periplasm]. Agmatine transport via diffusion (extracellular to periplasm), no gene assigned. MetaNetX MNXR95556.
- 2-Oxoglutarate [extracellular space] <=> 2-Oxoglutarate [periplasm]. Alpha-ketoglutarate transport via diffusion (extracellular to periplasm), no gene assigned. MetaNetX MNXR95663.
- L-Alanine [extracellular space] <=> L-Alanine [periplasm]. L-alanine transport via diffusion (extracellular to periplasm), no gene assigned. MetaNetX MNXR95706.
- Allantoin [extracellular space] <=> Allantoin [periplasm]. Allantoin transport via diffusion (extracellular to periplasm), no gene assigned. MetaNetX MNXR95771.
- AMP [extracellular space] <=> AMP [periplasm]. AMP transport via diffusion (extracellular to periplasm), no gene assigned. MetaNetX MNXR95830.
- N-Acetyl-D-glucosamine(anhydrous)N-Acetylmuramic acid [extracellular space] <=> N-Acetyl-D-glucosamine(anhydrous)N-Acetylmuramic acid [periplasm]. GlcNAc-anhMurNAc transport via diffusion (extracellular to periplasm), no gene assigned. MetaNetX MNXR95839.
- L-Asparagine [extracellular space] <=> L-Asparagine [periplasm]. L-asparagine transport via diffusion (extracellular to periplasm), no gene assigned. MetaNetX MNXR96069.
- Arsenite [extracellular space] <=> Arsenite [periplasm]. Arsenite transport via diffusion (extracellular to periplasm), no gene assigned. MetaNetX MNXR96073.
- L-Aspartate [extracellular space] <=> L-Aspartate [periplasm]. L-aspartate transport via diffusion (extracellular to periplasm), no gene assigned. MetaNetX MNXR96107.
- Cadmium [extracellular space] <=> Cadmium [periplasm]. Cadmium (Cd+2) transport via diffusion (extracellular to periplasm), no gene assigned. Rhea 28707, 28708; MetaNetX MNXR96499.
- Cys Gly [extracellular space] <=> Cys Gly [periplasm]. L-Cysteinylglycine transport via diffusion (extracellular to periplasm), no gene assigned. MetaNetX MNXR96658.
- Citrate [extracellular space] <=> Citrate [periplasm]. Citrate transport via diffusion (extracellular to periplasm), no gene assigned. Rhea 33183, 33184; MetaNetX MNXR96756.
- Cellobiose [extracellular space] <=> Cellobiose [periplasm]. Cellobiose transport transport via diffusion extracellular to periplasm, no gene assigned. MetaNetX MNXR96760.
- CMP [extracellular space] <=> CMP [periplasm]. CMP transport via diffusion (extracellular to periplasm), no gene assigned. MetaNetX MNXR96806.
- Hydrogen cyanide [extracellular space] <=> Hydrogen cyanide [periplasm]. Cyanide transport via diffusion (extracellular to periplasm), no gene assigned. MetaNetX MNXR96957.
- L-Cysteine [extracellular space] <=> L-Cysteine [periplasm]. L-cysteine transport via diffusion (extracellular to periplasm), no gene assigned. Rhea 29655, 29656; MetaNetX MNXR97029.
- Cytidine [extracellular space] <=> Cytidine [periplasm]. Cytidine transport via diffusion (extracellular to periplasm), no gene assigned. MetaNetX MNXR97043.
- D-Alanine [extracellular space] <=> D-Alanine [periplasm]. D-Alanine transport via diffusion (extracellular to periplasm), no gene assigned. MetaNetX MNXR95702.
- D Arabinose [extracellular space] <=> D Arabinose [periplasm]. D-arabinose transport via diffusion (extracellular to periplasm), no gene assigned. MetaNetX MNXR95912.
- Decanoate (n-C10:0) [extracellular space] <=> Decanoate (n-C10:0) [periplasm]. Decanoate transport via diffusion (extracellular to periplasm), no gene assigned. MetaNetX MNXR97181.
- Fe2+ [extracellular space] <=> Fe2+ [periplasm]. Iron (II) transport via diffusion (extracellular to periplasm), encoded by WP_079238397.1. Rhea 28486, 28487; MetaNetX MNXR99505.
- Formamide [extracellular space] <=> Formamide [periplasm]. Formamide transport via diffusion extracellular to periplasm, no gene assigned. MetaNetX MNXR99611.
- Formate [extracellular space] <=> Formate [periplasm]. Formate transport via diffusion (extracellular to periplasm), no gene assigned. Rhea 29679, 29680; MetaNetX MNXR99620.
- D-Fructose [extracellular space] <=> D-Fructose [periplasm]. D-fructose transport via diffusion (extracellular to periplasm), no gene assigned. MetaNetX MNXR99663.
- D-Glucose 1-phosphate [extracellular space] <=> D-Glucose 1-phosphate [periplasm]. D-glucose 1-phosphate transport via diffusion, no gene assigned. MetaNetX MNXR99849.
- Sn-Glycero-3-phosphocholine [extracellular space] <=> Sn-Glycero-3-phosphocholine [periplasm]. Glycero-3-phosphocholine transport via diffusion (extracellular to periplasm), no gene assigned. Rhea 32911, 32912; MetaNetX MNXR99874.
- D-Galactarate [extracellular space] <=> D-Galactarate [periplasm]. D-galactarte transport via diffusion (extracellular to periplasm), no gene assigned. Rhea 28478, 28479; MetaNetX MNXR99963.
- D-Glucarate [extracellular space] <=> D-Glucarate [periplasm]. D-glucarate transport via diffusion (extracellular to periplasm), no gene assigned. Rhea 28474, 28475; MetaNetX MNXR100222.
- L-Glutamate [extracellular space] <=> L-Glutamate [periplasm]. L-glutamate transport via diffusion (extracellular to periplasm), no gene assigned. MetaNetX MNXR100301.
- Glycine betaine [extracellular space] <=> Glycine betaine [periplasm]. Glycine betaine transport via diffusion (extracellular to periplasm), no gene assigned. Rhea 28943, 28944; MetaNetX MNXR100317.
- Glycerol 2-phosphate [extracellular space] <=> Glycerol 2-phosphate [periplasm]. Glycerol-2-phosphate transport via diffusion (extracellular to periplasm), no gene assigned. MetaNetX MNXR100319.
- GMP [extracellular space] <=> GMP [periplasm]. GMP transport via diffusion (extracellular to periplasm), no gene assigned. MetaNetX MNXR100386.
- Guanosine [extracellular space] <=> Guanosine [periplasm]. Guanosine transport via diffusion (extracellular to periplasm), no gene assigned. MetaNetX MNXR100433.
- Reduced glutathione [extracellular space] <=> Reduced glutathione [periplasm]. Glutathione transport via diffusion (extracellular to periplasm), no gene assigned. MetaNetX MNXR100449.
- Hydrogen peroxide [extracellular space] <=> Hydrogen peroxide [periplasm]. Hydrogen peroxide transport via diffusion (external), spontaneous (no gene). MetaNetX MNXR98640.
- H2O [extracellular space] <=> H2O [periplasm]. H2O transport via diffusion (extracellular to periplasm), spontaneous (no gene). Rhea 29667, 29668; MetaNetX MNXR98641.
- L-Homoserine [extracellular space] <=> L-Homoserine [periplasm]. L-homoserine transport via diffusion (extracellular to periplasm), no gene assigned. MetaNetX MNXR100678.
- Hexanoate (n-C6:0) [extracellular space] <=> Hexanoate (n-C6:0) [periplasm]. Hexanoate transport via diffusion (extracellular to periplasm), no gene assigned. MetaNetX MNXR100750.
- Isocitrate [extracellular space] <=> Isocitrate [periplasm]. Citrate transport via diffusion extracellular to periplasm, no gene assigned. MetaNetX MNXR100788.
- L-Isoleucine [extracellular space] <=> L-Isoleucine [periplasm]. L-isoleucine transport via diffusion (extracellular to periplasm), no gene assigned. MetaNetX MNXR100824.
- Isethionic acid [extracellular space] <=> Isethionic acid [periplasm]. Isethionate transport via diffusion (extracellular to periplasm), no gene assigned. MetaNetX MNXR100881.
- L-alanine-L-glutamate [extracellular space] <=> L-alanine-L-glutamate [periplasm]. L-alanyl-L-glutamate transport via diffusion (extracellular to periplasm), no gene assigned. Rhea 35135, 35136; MetaNetX MNXR101005.
- L-Leucine [extracellular space] <=> L-Leucine [periplasm]. L-leucine transport via diffusion (extracellular to periplasm), no gene assigned. MetaNetX MNXR101057.
- L-Lysine [extracellular space] <=> L-Lysine [periplasm]. L-lysine transport via diffusion (extracellular to periplasm), no gene assigned. MetaNetX MNXR101269.
- Melibiose [extracellular space] <=> Melibiose [periplasm]. Melibiose transport via diffusion (extracellular to periplasm), no gene assigned. MetaNetX MNXR138589.
- Methanol [extracellular space] <=> Methanol [periplasm]. Methanol transport via diffusion (extracellular to periplasm), spontaneous (no gene). Rhea 34871, 34872; MetaNetX MNXR101464.
- L-Methionine [extracellular space] <=> L-Methionine [periplasm]. L-methionine transport via diffusion (extracellular to periplasm), no gene assigned. MetaNetX MNXR101493.
- Magnesium [extracellular space] <=> Magnesium [periplasm]. Magnesium (Mg+2) transport via diffusion (extracellular to periplasm), no gene assigned. Rhea 29827, 29828; MetaNetX MNXR101507.
- Nitrous oxide [extracellular space] <=> Nitrous oxide [periplasm]. Nitrious oxide transport via diffusion (extracellular to periplasm), no gene assigned. MetaNetX MNXR101797.
- Ammonium [extracellular space] <=> Ammonium [periplasm]. Ammonia transport via diffusion (extracellular to periplasm), spontaneous (no gene). Rhea 28747, 28748; MetaNetX MNXR101950.
- O2 [extracellular space] <=> O2 [periplasm]. Oxygen transport via diffusion (extracellular to periplasm), spontaneous (no gene). MetaNetX MNXR102090.
- Octanoate (n-C8:0) [extracellular space] <=> Octanoate (n-C8:0) [periplasm]. Octanoate transport via diffusion (extracellular to periplasm), no gene assigned. Rhea 29759, 29760; MetaNetX MNXR99126.
- Ornithine [extracellular space] <=> Ornithine [periplasm]. Ornithine transport via diffusion (extracellular to periplasm), no gene assigned. MetaNetX MNXR102223.
- Propanal [extracellular space] <=> Propanal [periplasm]. Propanal transport via diffusion (extracellular to periplasm), no gene assigned. MetaNetX MNXR103071.
- Phosphonate [extracellular space] <=> Phosphonate [periplasm]. Phosphonate transport via diffusion (extracellular to periplasm), no gene assigned. MetaNetX MNXR103151.
- L-Prolinylglycine [extracellular space] <=> L-Prolinylglycine [periplasm]. L-Prolinylglycine transport via diffusion (extracellular to periplasm), no gene assigned. MetaNetX MNXR103191.
- L-Proline [extracellular space] <=> L-Proline [periplasm]. L-proline transport via diffusion (extracellular to periplasm), no gene assigned. MetaNetX MNXR103213.
- O-Phospho-L-serine [extracellular space] <=> O-Phospho-L-serine [periplasm]. Phospho-L-serine transport via diffusion (extracellular to periplasm), no gene assigned. MetaNetX MNXR103246.
- Quinate [extracellular space] <=> Quinate [periplasm]. Quinate transport via diffusion (extracellular to periplasm), no gene assigned. Rhea 35195, 35196; MetaNetX MNXR103397.
- Alpha-D-Ribose 5-phosphate [extracellular space] <=> Alpha-D-Ribose 5-phosphate [periplasm]. Ribose 5-phosphate transport via diffusion (extracellular to periplasm), no gene assigned. MetaNetX MNXR103411.
- Salmochelin-SX [extracellular space] <=> Salmochelin-SX [periplasm]. Salmochelin SX via diffusion extracellular to periplasm, no gene assigned. MetaNetX MNXR104262.
- Selenate [extracellular space] <=> Selenate [periplasm]. Selenate transport via diffusion (extracellular to periplasm), no gene assigned. Rhea 34887, 34888; MetaNetX MNXR104327.
- L-Serine [extracellular space] <=> L-Serine [periplasm]. L-serine transport via diffusion (extracellular to periplasm), no gene assigned. Rhea 35031, 35032; MetaNetX MNXR104354.
- Sulfite [extracellular space] <=> Sulfite [periplasm]. Sulfite transport via diffusion (extracellular to periplasm), no gene assigned. MetaNetX MNXR104460.
- Spermidine [extracellular space] <=> Spermidine [periplasm]. Spermidine transport via diffusion (extracellular to periplasm), no gene assigned. Rhea 35039, 35040; MetaNetX MNXR104495.
- Thiocyanate [extracellular space] <=> Thiocyanate [periplasm]. Thiocyanate transport via diffusion (extracellular to periplasm), no gene assigned. MetaNetX MNXR104749.
- L-Threonine O-3-phosphate [extracellular space] <=> L-Threonine O-3-phosphate [periplasm]. Phospho-L-threonine transport via diffusion (extracellular to periplasm), no gene assigned. MetaNetX MNXR104845.
- L-Threonine [extracellular space] <=> L-Threonine [periplasm]. L-threonine transport via diffusion (extracellular to periplasm), no gene assigned. Rhea 35019, 35020; MetaNetX MNXR104852.
- Thiosulfate [extracellular space] <=> Thiosulfate [periplasm]. Thiosulfate transport via diffusion (extracellular to periplasm), no gene assigned. Rhea 32807, 32808; MetaNetX MNXR104966.
- UMP [extracellular space] <=> UMP [periplasm]. UMP transport via diffusion (extracellular to periplasm), no gene assigned. Rhea 27926, 27927; MetaNetX MNXR105127.
- Uracil [extracellular space] <=> Uracil [periplasm]. Uracil transport via diffusion (extracellular to periplasm), no gene assigned. Rhea 27318, 27319; MetaNetX MNXR105147.
- L-Valine [extracellular space] <=> L-Valine [periplasm]. L-valine transport via diffusion (extracellular to periplasm), no gene assigned. Rhea 29703, 29704; MetaNetX MNXR105190.
- D-Xylose [extracellular space] <=> D-Xylose [periplasm]. D-xylose transport via diffusion (extracellular to periplasm), no gene assigned. MetaNetX MNXR105270.
- Zinc [extracellular space] <=> Zinc [periplasm]. Zinc (Zn+2) transport via diffusion (extracellular to periplasm), no gene assigned. Rhea 29351, 29352; MetaNetX MNXR105280.